Propanoate metabolism in Gemmatimonas phototrophica
Subsystem of KBase model GCF_000695095.2, a genome-scale metabolic model of Gemmatimonas phototrophica. It holds 6 reactions and 5 genes.
The model file names no subsystems; reactions are grouped by the subsystem or pathway that their identifiers have in BiGG, VMH, KEGG or MetaCyc, so a group may be only a fragment of its pathway.

reaction | equation | compartment | EC | gene rule | PMID
ATP:propanoate adenylyltransferase | PPi + Propionyladenylate → ATP + Propionate | cytosol | 6.2.1.1, 6.2.1.17 | GEMMAAP_RS16825 and GEMMAAP_RS13470 and GEMMAAP_RS16480 | -
Propanoate:CoA ligase (ADP-forming) | ATP + CoA + Propionate ⇌ ADP + Phosphate + Propionyl-CoA | cytosol | 6.2.1.13 | GEMMAAP_RS16825 and GEMMAAP_RS13470 and GEMMAAP_RS16480 | -
propanoyl-CoA:phosphate propanoyltransferase | Phosphate + Propionyl-CoA ⇌ CoA + Propionyl phosphate | cytosol | 2.3.1.-, 2.3.1.222, 2.3.1.8 | GEMMAAP_RS09905 | -
ATP:propanoate phosphotransferase | ATP + Propionate ⇌ ADP + Propionyl phosphate | cytosol | 2.7.2.1, 2.7.2.15 | GEMMAAP_RS11545 | -
Propionyladenylate:CoA propionyltransferase | CoA + Propionyladenylate → AMP + H+ + Propionyl-CoA | cytosol | 6.2.1.1, 6.2.1.17 | GEMMAAP_RS16825 and GEMMAAP_RS13470 and GEMMAAP_RS16480 | -
(S)-methylmalonyl-CoA carboxy-lyase (propanoyl-CoA-forming) | H+ + D-methylmalonyl-CoA → CO2 + Propionyl-CoA | cytosol | 4.1.1.41, 4.1.1.94, 7.2.4.3 | - | -

Genes: GEMMAAP_RS09905, GEMMAAP_RS16825, GEMMAAP_RS13470, GEMMAAP_RS16480, GEMMAAP_RS11545